Fatty acid synthesis in Escherichia coli 99 0678
Subsystem of AGORA2 Escherichia coli 99 0678, a genome-scale metabolic model of Escherichia coli 99 0678, version 2.01. It holds 132 reactions and 13 genes.

- 10-methyl-trans-undec-2-enoyl-ACP + H+ + NADH => 10-methyl-undecanoyl-ACP + NAD+ in the cytosol. 10-methyl-trans-undec-2-enoyl-ACPNAD+ oxidoreductase (A-specific) (EC 1.3.1.9), encoded by BD10_RS14700.
- 10-methyl-undecanoyl-ACP + H+ + Malonyl-[acyl-carrier protein] => 12-methyl-3-oxo-tridecanoyl-ACP + acyl carrier protein + CO2 in the cytosol. 10-methyl-undecanoyl-ACPmalonyl-[acyl-carrier-protein] C-acyltransferase (decarboxylating) (EC 2.3.1.41), encoded by BD10_RS16125 and (BD10_RS16795 or BD10_RS16105).
- 12-methyl-3-oxo-tridecanoyl-ACP + H+ + NADPH <=> 12-methyl-3-hydroxy-tridecanoyl-ACP + NADP+ in the cytosol. 12-methyl-3-oxo-tridecanoyl-ACPNADP+ oxidoreductase (EC 1.1.1.100), encoded by BD10_RS16815 or BD10_RS16115.
- acyl carrier protein + CO2 + H2O + Myristoyl-ACP (n-C14:0ACP) + 2 NADP+ => Dodecanoyl-ACP (n-C12:0ACP) + 3 H+ + Malonyl-[acyl-carrier protein] + 2 NADPH in the cytosol. Fatty-acyl-ACP synthase (n-C14:0ACP), reversed, no gene assigned.
- Dodecanoyl-ACP (n-C12:0ACP) + H+ + Malonyl-[acyl-carrier protein] => 3-Oxotetradecanoyl-[acyl-carrier protein] + acyl carrier protein + CO2 in the cytosol. 3-oxoacyl-[acyl-carrier-protein] synthase (n-C14:0) (EC 2.3.1.41), encoded by ((BD10_RS16105 or BD10_RS16795) and BD10_RS16125) or BD10_RS09225.
- 3-Oxotetradecanoyl-[acyl-carrier protein] + H+ + NADPH <=> (R)-3-Hydroxytetradecanoyl-[acyl-carrier protein] + NADP+ in the cytosol. 3-oxoacyl-[acyl-carrier-protein] reductase (n-C14:0) (EC 1.1.1.100), encoded by BD10_RS16115 or BD10_RS16815.
- (R)-3-Hydroxytetradecanoyl-[acyl-carrier protein] => H2O + trans-Tetradec-2-enoyl-[acyl-carrier protein] in the cytosol. 3-hydroxyacyl-[acyl-carrier-protein] dehydratase (n-C14:0) (EC 4.2.1.59), no gene assigned.
- H+ + NADH + trans-Tetradec-2-enoyl-[acyl-carrier protein] => Myristoyl-ACP (n-C14:0ACP) + NAD+ in the cytosol. enoyl-[acyl-carrier-protein] reductase (NADH) (n-C14:0) (EC 1.3.1.9), encoded by BD10_RS14700.
- H+ + Malonyl-[acyl-carrier protein] + Myristoyl-ACP (n-C14:0ACP) => 3-Oxohexadecanoyl-[acyl-carrier protein] + acyl carrier protein + CO2 in the cytosol. 3-oxoacyl-[acyl-carrier-protein] synthase (n-C16:0) (EC 2.3.1.41), encoded by (BD10_RS16125 and (BD10_RS16795 or BD10_RS16105)) or BD10_RS09225.
- 3-Oxohexadecanoyl-[acyl-carrier protein] + H+ + NADPH <=> R-3-hydroxypalmitoyl-[acyl-carrier protein] + NADP+ in the cytosol. 3-oxoacyl-[acyl-carrier-protein] reductase (n-C16:0) (EC 1.1.1.100), encoded by BD10_RS16815 or BD10_RS16115.
- R-3-hydroxypalmitoyl-[acyl-carrier protein] => H2O + trans-Hexadec-2-enoyl-[acyl-carrier protein] in the cytosol. 3-hydroxyacyl-[acyl-carrier-protein] dehydratase (n-C16:0) (EC 4.2.1.59), no gene assigned.
- H+ + NADH + trans-Hexadec-2-enoyl-[acyl-carrier protein] => NAD+ + Palmitoyl-ACP (n-C16:0ACP) in the cytosol. enoyl-[acyl-carrier-protein] reductase (NADH) (n-C16:0) (EC 1.3.1.9), encoded by BD10_RS14700.
- H+ + Malonyl-[acyl-carrier protein] + Palmitoyl-ACP (n-C16:0ACP) => 3-Oxooctadecanoyl-[acyl-carrier protein] + acyl carrier protein + CO2 in the cytosol. 3-oxoacyl-[acyl-carrier-protein] synthase (n-C18:0) (EC 2.3.1.41), encoded by (BD10_RS16105 or BD10_RS16795) and BD10_RS16125.
- 3-Oxooctadecanoyl-[acyl-carrier protein] + H+ + NADPH <=> (R)-3-Hydroxyoctadecanoyl-[acyl-carrier protein] + NADP+ in the cytosol. 3-oxoacyl-[acyl-carrier-protein] reductase (n-C18:0) (EC 1.1.1.100), encoded by BD10_RS16115 or BD10_RS16815.
- (R)-3-Hydroxyoctadecanoyl-[acyl-carrier protein] => H2O + trans-octadec-2-enoyl-[acyl-carrier protein] in the cytosol. 3-hydroxyacyl-[acyl-carrier-protein] dehydratase (n-C18:0) (EC 4.2.1.59), no gene assigned.
- H+ + NADH + trans-octadec-2-enoyl-[acyl-carrier protein] => NAD+ + Octadecanoyl-ACP (n-C18:0ACP) in the cytosol. enoyl-[acyl-carrier-protein] reductase (NADH) (n-C18:0) (EC 1.3.1.9), encoded by BD10_RS14700.
- H+ + Malonyl-[acyl-carrier protein] + Octanoyl-ACP (n-C8:0ACP) => 3-Oxodecanoyl-[acyl-carrier protein] + acyl carrier protein + CO2 in the cytosol. 3-oxoacyl-[acyl-carrier-protein] synthase (n-C10:0) (EC 2.3.1.41), encoded by ((BD10_RS16105 or BD10_RS16795) and BD10_RS16125) or BD10_RS09225.
- 3-Oxodecanoyl-[acyl-carrier protein] + H+ + NADPH <=> (R)-3-Hydroxydecanoyl-[acyl-carrier protein] + NADP+ in the cytosol. 3-oxoacyl-[acyl-carrier-protein] reductase (n-C10:0) (EC 1.1.1.100), encoded by BD10_RS16815 or BD10_RS16115.
- (R)-3-Hydroxydecanoyl-[acyl-carrier protein] => H2O + trans-Dec-2-enoyl-[acyl-carrier protein] in the cytosol. 3-hydroxyacyl-[acyl-carrier-protein] dehydratase (n-C10:0) (EC 4.2.1.59), no gene assigned.
- H+ + NADH + trans-Dec-2-enoyl-[acyl-carrier protein] => Decanoyl-ACP (n-C10:0ACP) + NAD+ in the cytosol. enoyl-[acyl-carrier-protein] reductase (NADH) (n-C10:0) (EC 1.3.1.9), encoded by BD10_RS14700.
- Decanoyl-ACP (n-C10:0ACP) + H+ + Malonyl-[acyl-carrier protein] => 3-Oxododecanoyl-[acyl-carrier protein] + acyl carrier protein + CO2 in the cytosol. 3-oxoacyl-[acyl-carrier-protein] synthase (n-C12:0) (EC 2.3.1.41), encoded by (BD10_RS16125 and (BD10_RS16105 or BD10_RS16795)) or BD10_RS09225.
- 3-Oxododecanoyl-[acyl-carrier protein] + H+ + NADPH <=> (R)-3-Hydroxydodecanoyl-[acyl-carrier protein] + NADP+ in the cytosol. 3-oxoacyl-[acyl-carrier-protein] reductase (n-C12:0) (EC 1.1.1.100), encoded by BD10_RS16815 or BD10_RS16115.
- (R)-3-Hydroxydodecanoyl-[acyl-carrier protein] => H2O + trans-Dodec-2-enoyl-[acyl-carrier protein] in the cytosol. 3-hydroxyacyl-[acyl-carrier-protein] dehydratase (n-C12:0) (EC 4.2.1.59), no gene assigned.
- H+ + NADH + trans-Dodec-2-enoyl-[acyl-carrier protein] => Dodecanoyl-ACP (n-C12:0ACP) + NAD+ in the cytosol. enoyl-[acyl-carrier-protein] reductase (NADH) (n-C12:0) (EC 1.3.1.9), encoded by BD10_RS14700.
- 10-methyl-dodecanoyl-ACP + H+ + Malonyl-[acyl-carrier protein] => 12-methyl-3-oxo-tetra-decanoyl-ACP + acyl carrier protein + CO2 in the cytosol. 10-methyl-dodecanoyl-ACPmalonyl-[acyl-carrier-protein] C-acyltransferase (decarboxylating) (EC 2.3.1.41), encoded by BD10_RS16125 and (BD10_RS16105 or BD10_RS16795).
- 12-methyl-3-oxo-tetra-decanoyl-ACP + H+ + NADPH <=> 12-methyl-3-hydroxy-tetra-decanoyl-ACP + NADP+ in the cytosol. 12-methyl-3-oxo-tetra-decanoyl-ACPNADP+ oxidoreductase (EC 1.1.1.100), encoded by BD10_RS16115 or BD10_RS16815.
- 12-methyl-3-hydroxy-tetra-decanoyl-ACP => 12-methyl-trans-tetra-dec-2-enoyl-ACP + H2O in the cytosol. 12-methyl-3-hydroxy-tetra-decanoyl-ACP hydro-lyase (EC 4.2.1.59), no gene assigned.
- 12-methyl-trans-tetra-dec-2-enoyl-ACP + H+ + NADH => 12-methyl-tetra-decanoyl-ACP + NAD+ in the cytosol. 12-methyl-trans-tetra-dec-2-enoyl-ACPNAD+ oxidoreductase (A-specific) (EC 1.3.1.9), encoded by BD10_RS14700.
- 12-methyl-tetra-decanoyl-ACP + H+ + Malonyl-[acyl-carrier protein] => 14-methyl-3-oxo-hexa-decanoyl-ACP + acyl carrier protein + CO2 in the cytosol. 12-methyl-tetra-decanoyl-ACPmalonyl-[acyl-carrier-protein] C-acyltransferase (decarboxylating) (EC 2.3.1.41), encoded by BD10_RS16125 and (BD10_RS16105 or BD10_RS16795).
- 14-methyl-3-oxo-hexa-decanoyl-ACP + H+ + NADPH <=> 14-methyl-3-hydroxy-hexa-decanoyl-ACP + NADP+ in the cytosol. 14-methyl-3-oxo-hexa-decanoyl-ACPNADP+ oxidoreductase (EC 1.1.1.100), encoded by BD10_RS16815 or BD10_RS16115.
- 14-methyl-3-hydroxy-hexa-decanoyl-ACP => 14-methyl-trans-hexa-dec-2-enoyl-ACP + H2O in the cytosol. 14-methyl-3-hydroxy-hexa-decanoyl-ACP hydro-lyase (EC 4.2.1.59), no gene assigned.
- 14-methyl-trans-hexa-dec-2-enoyl-ACP + H+ + NADH => 14-methyl-hexa-decanoyl-ACP + NAD+ in the cytosol. 14-methyl-trans-hexa-dec-2-enoyl-ACPNAD+ oxidoreductase (A-specific) (EC 1.3.1.9), encoded by BD10_RS14700.
- 11-methyl-dodecanoyl-ACP + H+ + Malonyl-[acyl-carrier protein] => 13-methyl-3-oxo-tetra-decanoyl-ACP + acyl carrier protein + CO2 in the cytosol. 11-methyl-dodecanoyl-ACPmalonyl-[acyl-carrier-protein] C-acyltransferase (decarboxylating) (EC 2.3.1.41), encoded by BD10_RS16125 and (BD10_RS16795 or BD10_RS16105).
- 13-methyl-3-oxo-tetra-decanoyl-ACP + H+ + NADPH <=> 13-methyl-3-hydroxy-tetra-decanoyl-ACP + NADP+ in the cytosol. 13-methyl-3-oxo-tetra-decanoyl-ACPNADP+ oxidoreductase (EC 1.1.1.100), encoded by BD10_RS16115 or BD10_RS16815.
- 13-methyl-3-hydroxy-tetra-decanoyl-ACP => 13-methyl-trans-tetra-dec-2-enoyl-ACP + H2O in the cytosol. 13-methyl-3-hydroxy-tetra-decanoyl-ACP hydro-lyase (EC 4.2.1.59), no gene assigned.
- 13-methyl-trans-tetra-dec-2-enoyl-ACP + H+ + NADH => 13-methyl-tetra-decanoyl-ACP + NAD+ in the cytosol. 13-methyl-trans-tetra-dec-2-enoyl-ACPNAD+ oxidoreductase (A-specific) (EC 1.3.1.9), encoded by BD10_RS14700.
- 13-methyl-tetra-decanoyl-ACP + H+ + Malonyl-[acyl-carrier protein] => 15-methyl-3-oxo-hexa-decanoyl-ACP + acyl carrier protein + CO2 in the cytosol. 13-methyl-tetra-decanoyl-ACPmalonyl-[acyl-carrier-protein] C-acyltransferase (decarboxylating) (EC 2.3.1.41), encoded by BD10_RS16125 and (BD10_RS16795 or BD10_RS16105).
- 15-methyl-3-oxo-hexa-decanoyl-ACP + H+ + NADPH <=> 15-methyl-3-hydroxy-hexa-decanoyl-ACP + NADP+ in the cytosol. 15-methyl-3-oxo-hexa-decanoyl-ACPNADP+ oxidoreductase (EC 1.1.1.100), encoded by BD10_RS16115 or BD10_RS16815.
- 15-methyl-3-hydroxy-hexa-decanoyl-ACP => 15-methyl-trans-hexa-dec-2-enoyl-ACP + H2O in the cytosol. 15-methyl-3-hydroxy-hexa-decanoyl-ACP hydro-lyase (EC 4.2.1.59), no gene assigned.
- 15-methyl-trans-hexa-dec-2-enoyl-ACP + H+ + NADH => 15-methyl-hexa-decanoyl-ACP + NAD+ in the cytosol. 15-methyl-trans-hexa-dec-2-enoyl-ACPNAD+ oxidoreductase (A-specific) (EC 1.3.1.9), encoded by BD10_RS14700.
- 12-methyl-tridecanoyl-ACP + H+ + Malonyl-[acyl-carrier protein] => 14-methyl-3-oxo-pentadecanoyl-ACP + acyl carrier protein + CO2 in the cytosol. 12-methyl-tridecanoyl-ACPmalonyl-[acyl-carrier-protein] C-acyltransferase (decarboxylating) (EC 2.3.1.41), encoded by BD10_RS16125 and (BD10_RS16795 or BD10_RS16105).
- 14-methyl-3-oxo-pentadecanoyl-ACP + H+ + NADPH <=> 14-methyl-3-hydroxy-pentadecanoyl-ACP + NADP+ in the cytosol. 14-methyl-3-oxo-pentadecanoyl-ACPNADP+ oxidoreductase (EC 1.1.1.100), encoded by BD10_RS16115 or BD10_RS16815.
- 2-methylpropionyl-ACP,isobutyryl-ACP + H+ + Malonyl-[acyl-carrier protein] => 4-methyl-3-oxo-pentanoyl-ACP + acyl carrier protein + CO2 in the cytosol. 2-methylpropionyl-ACPmalonyl-[acyl-carrier-protein] C-acyltransferase (decarboxylating) (EC 2.3.1.41), encoded by (BD10_RS16105 or BD10_RS16795) and BD10_RS16125.
- 4-methyl-3-oxo-pentanoyl-ACP + H+ + NADPH <=> 4-methyl-3-hydroxy-pentanoyl-ACP + NADP+ in the cytosol. 4-methyl-3-oxo-pentanoyl-ACPNADP+ oxidoreductase (EC 1.1.1.100), encoded by BD10_RS16115 or BD10_RS16815.
- 3-methylbutanoyl-ACP,isovaleryl-ACP + H+ + Malonyl-[acyl-carrier protein] => 5-methyl-3-oxo-hexanoyl-ACP + acyl carrier protein + CO2 in the cytosol. 3-methylbutanoyl-ACPmalonyl-[acyl-carrier-protein] C-acyltransferase (decarboxylating) (EC 2.3.1.41), encoded by (BD10_RS16795 or BD10_RS16105) and BD10_RS16125.
- 5-methyl-3-oxo-hexanoyl-ACP + H+ + NADPH <=> 5-methyl-3-hydroxy-hexanoyl-ACP + NADP+ in the cytosol. 5-methyl-3-oxo-hexanoyl-ACPNADP+ oxidoreductase (EC 1.1.1.100), encoded by BD10_RS16115 or BD10_RS16815.
- 5-methyl-3-hydroxy-hexanoyl-ACP => 5-methyl-trans-hex-2-enoyl-ACP + H2O in the cytosol. 5-methyl-3-hydroxy-hexanoyl-ACP hydro-lyase (EC 4.2.1.59), no gene assigned.
- 5-methyl-trans-hex-2-enoyl-ACP + H+ + NADH => 5-methyl-hexanoyl-ACP + NAD+ in the cytosol. 5-methyl-trans-hex-2-enoyl-ACPNAD+ oxidoreductase (A-specific) (EC 1.3.1.9), encoded by BD10_RS14700.
- 5-methyl-hexanoyl-ACP + H+ + Malonyl-[acyl-carrier protein] => 7-methyl-3-oxo-octanoyl-ACP + acyl carrier protein + CO2 in the cytosol. 5-methyl-hexanoyl-ACPmalonyl-[acyl-carrier-protein] C-acyltransferase (decarboxylating) (EC 2.3.1.41), encoded by BD10_RS16125 and (BD10_RS16795 or BD10_RS16105).
- 7-methyl-3-oxo-octanoyl-ACP + H+ + NADPH <=> 7-methyl-3-hydroxy-octanoyl-ACP + NADP+ in the cytosol. 7-methyl-3-oxo-octanoyl-ACPNADP+ oxidoreductase (EC 1.1.1.100), encoded by BD10_RS16815 or BD10_RS16115.
- 7-methyl-3-hydroxy-octanoyl-ACP => 7-methyl-trans-oct-2-enoyl-ACP + H2O in the cytosol. 7-methyl-3-hydroxy-octanoyl-ACP hydro-lyase (EC 4.2.1.59), no gene assigned.
- 7-methyl-trans-oct-2-enoyl-ACP + H+ + NADH => 7-methyl-octanoyl-ACP + NAD+ in the cytosol. 7-methyl-trans-oct-2-enoyl-ACPNAD+ oxidoreductase (A-specific) (EC 1.3.1.9), encoded by BD10_RS14700.
- 7-methyl-octanoyl-ACP + H+ + Malonyl-[acyl-carrier protein] => 9-methyl-3-oxo-decanoyl-ACP + acyl carrier protein + CO2 in the cytosol. 7-methyl-octanoyl-ACPmalonyl-[acyl-carrier-protein] C-acyltransferase (decarboxylating) (EC 2.3.1.41), encoded by (BD10_RS16105 or BD10_RS16795) and BD10_RS16125.
- 9-methyl-3-oxo-decanoyl-ACP + H+ + NADPH <=> 9-methyl-3-hydroxy-decanoyl-ACP + NADP+ in the cytosol. 9-methyl-3-oxo-decanoyl-ACPNADP+ oxidoreductase (EC 1.1.1.100), encoded by BD10_RS16115 or BD10_RS16815.
- 9-methyl-3-hydroxy-decanoyl-ACP => 9-methyl-trans-dec-2-enoyl-ACP + H2O in the cytosol. 9-methyl-3-hydroxy-decanoyl-ACP hydro-lyase (EC 4.2.1.59), no gene assigned.
- 9-methyl-trans-dec-2-enoyl-ACP + H+ + NADH => 9-methyl-decanoyl-ACP + NAD+ in the cytosol. 9-methyl-trans-dec-2-enoyl-ACPNAD+ oxidoreductase (A-specific) (EC 1.3.1.9), encoded by BD10_RS14700.
- 9-methyl-decanoyl-ACP + H+ + Malonyl-[acyl-carrier protein] => 11-methyl-3-oxo-dodecanoyl-ACP + acyl carrier protein + CO2 in the cytosol. 9-methyl-decanoyl-ACPmalonyl-[acyl-carrier-protein] C-acyltransferase (decarboxylating) (EC 2.3.1.41), encoded by BD10_RS16125 and (BD10_RS16105 or BD10_RS16795).
- 11-methyl-3-oxo-dodecanoyl-ACP + H+ + NADPH <=> 11-methyl-3-hydroxy-dodecanoyl-ACP + NADP+ in the cytosol. 11-methyl-3-oxo-dodecanoyl-ACPNADP+ oxidoreductase (EC 1.1.1.100), encoded by BD10_RS16815 or BD10_RS16115.
- 11-methyl-3-hydroxy-dodecanoyl-ACP => 11-methyl-trans-dodec-2-enoyl-ACP + H2O in the cytosol. 11-methyl-3-hydroxy-dodecanoyl-ACP hydro-lyase (EC 4.2.1.59), no gene assigned.
- 11-methyl-trans-dodec-2-enoyl-ACP + H+ + NADH => 11-methyl-dodecanoyl-ACP + NAD+ in the cytosol. 11-methyl-trans-dodec-2-enoyl-ACPNAD+ oxidoreductase (A-specific) (EC 1.3.1.9), encoded by BD10_RS14700.
- 2-methylbutanoyl-ACP,2-methylbutyryl-ACP + H+ + Malonyl-[acyl-carrier protein] => 4-methyl-3-oxo-hexanoyl-ACP + acyl carrier protein + CO2 in the cytosol. 4-methyl-3-oxo-hexanoyl-ACPmalonyl-[acyl-carrier-protein] C-acyltransferase (decarboxylating) (EC 2.3.1.41), encoded by (BD10_RS16105 or BD10_RS16795) and BD10_RS16125.
- 4-methyl-3-oxo-hexanoyl-ACP + H+ + NADPH <=> 4-methyl-3-hydroxy-hexanoyl-ACP + NADP+ in the cytosol. 4-methyl-3-oxo-hexanoyl-ACPNADP+ oxidoreductase (EC 1.1.1.100), encoded by BD10_RS16115 or BD10_RS16815.
- 4-methyl-3-hydroxy-hexanoyl-ACP => 4-methyl-trans-hex-2-enoyl-ACP + H2O in the cytosol. 4-methyl-3-hydroxy-hexanoyl-ACP hydro-lyase (EC 4.2.1.59), no gene assigned.
- 4-methyl-trans-hex-2-enoyl-ACP + H+ + NADH => 4-methyl-hexanoyl-ACP + NAD+ in the cytosol. 4-methyl-trans-hex-2-enoyl-ACPNAD+ oxidoreductase (A-specific) (EC 1.3.1.9), encoded by BD10_RS14700.
- 4-methyl-hexanoyl-ACP + H+ + Malonyl-[acyl-carrier protein] => 6-methyl-3-oxo-octanoyl-ACP + acyl carrier protein + CO2 in the cytosol. 4-methyl-hexanoyl-ACPmalonyl-[acyl-carrier-protein] C-acyltransferase (decarboxylating) (EC 2.3.1.41), encoded by (BD10_RS16105 or BD10_RS16795) and BD10_RS16125.
- 6-methyl-3-oxo-octanoyl-ACP + H+ + NADPH <=> 6-methyl-3-hydroxy-octanoyl-ACP + NADP+ in the cytosol. 6-methyl-3-oxo-octanoyl-ACPNADP+ oxidoreductase (EC 1.1.1.100), encoded by BD10_RS16115 or BD10_RS16815.
- 6-methyl-3-hydroxy-octanoyl-ACP => 6-methyl-trans-oct-2-enoyl-ACP + H2O in the cytosol. 6-methyl-3-hydroxy-octanoyl-ACP hydro-lyase (EC 4.2.1.59), no gene assigned.
- 6-methyl-trans-oct-2-enoyl-ACP + H+ + NADH => 6-methyl-octanoyl-ACP + NAD+ in the cytosol. 6-methyl-trans-oct-2-enoyl-ACPNAD+ oxidoreductase (A-specific) (EC 1.3.1.9), encoded by BD10_RS14700.
- 6-methyl-octanoyl-ACP + H+ + Malonyl-[acyl-carrier protein] => 8-methyl-3-oxo-decanoyl-ACP + acyl carrier protein + CO2 in the cytosol. 6-methyl-octanoyl-ACPmalonyl-[acyl-carrier-protein] C-acyltransferase (decarboxylating) (EC 2.3.1.41), encoded by (BD10_RS16795 or BD10_RS16105) and BD10_RS16125.
- 8-methyl-3-oxo-decanoyl-ACP + H+ + NADPH <=> 8-methyl-3-hydroxy-decanoyl-ACP + NADP+ in the cytosol. 8-methyl-3-oxo-decanoyl-ACPNADP+ oxidoreductase (EC 1.1.1.100), encoded by BD10_RS16815 or BD10_RS16115.
- 8-methyl-3-hydroxy-decanoyl-ACP => 8-methyl-trans-dec-2-enoyl-ACP + H2O in the cytosol. 8-methyl-3-hydroxy-decanoyl-ACP hydro-lyase (EC 4.2.1.59), no gene assigned.
- 8-methyl-trans-dec-2-enoyl-ACP + H+ + NADH => 8-methyl-decanoyl-ACP + NAD+ in the cytosol. 8-methyl-trans-dec-2-enoyl-ACPNAD+ oxidoreductase (A-specific) (EC 1.3.1.9), encoded by BD10_RS14700.
- 8-methyl-decanoyl-ACP + H+ + Malonyl-[acyl-carrier protein] => 10-methyl-3-oxo-dodecanoyl-ACP + acyl carrier protein + CO2 in the cytosol. 8-methyl-decanoyl-ACPmalonyl-[acyl-carrier-protein] C-acyltransferase (decarboxylating) (EC 2.3.1.41), encoded by (BD10_RS16795 or BD10_RS16105) and BD10_RS16125.
- 10-methyl-3-oxo-dodecanoyl-ACP + H+ + NADPH <=> 10-methyl-3-hydroxy-dodecanoyl-ACP + NADP+ in the cytosol. 10-methyl-3-oxo-dodecanoyl-ACPNADP+ oxidoreductase (EC 1.1.1.100), encoded by BD10_RS16815 or BD10_RS16115.
- 10-methyl-3-hydroxy-dodecanoyl-ACP => 10-methyl-trans-dodec-2-enoyl-ACP + H2O in the cytosol. 10-methyl-3-hydroxy-dodecanoyl-ACP hydro-lyase (EC 4.2.1.59), no gene assigned.
- 10-methyl-trans-dodec-2-enoyl-ACP + H+ + NADH => 10-methyl-dodecanoyl-ACP + NAD+ in the cytosol. 10-methyl-trans-dodec-2-enoyl-ACPNAD+ oxidoreductase (A-specific) (EC 1.3.1.9), encoded by BD10_RS14700.
- 4-methyl-pentanoyl-ACP + H+ + Malonyl-[acyl-carrier protein] => 6-methyl-3-oxo-heptanoyl-ACP + acyl carrier protein + CO2 in the cytosol. 4-methyl-pentanoyl-ACPmalonyl-[acyl-carrier-protein] C-acyltransferase (decarboxylating) (EC 2.3.1.41), encoded by BD10_RS16125 and (BD10_RS16105 or BD10_RS16795).
- 6-methyl-3-oxo-heptanoyl-ACP + H+ + NADPH <=> 6-methyl-3-hydroxy-heptanoyl-ACP + NADP+ in the cytosol. 6-methyl-3-oxo-heptanoyl-ACPNADP+ oxidoreductase (EC 1.1.1.100), encoded by BD10_RS16815 or BD10_RS16115.
- Butyryl-ACP (n-C4:0ACP) + H+ + Malonyl-[acyl-carrier protein] => 3-Oxohexanoyl-[acyl-carrier protein] + acyl carrier protein + CO2 in the cytosol. 3-oxoacyl-[acyl-carrier-protein] synthase (n-C6:0) (EC 2.3.1.41), encoded by ((BD10_RS16105 or BD10_RS16795) and BD10_RS16125) or BD10_RS09225.
- 3-Oxohexanoyl-[acyl-carrier protein] + H+ + NADPH <=> (R)-3-Hydroxyhexanoyl-[acyl-carrier protein] + NADP+ in the cytosol. 3-oxoacyl-[acyl-carrier-protein] reductase (n-C6:0) (EC 1.1.1.100), encoded by BD10_RS16115 or BD10_RS16815.
- (R)-3-Hydroxyhexanoyl-[acyl-carrier protein] => H2O + trans-Hex-2-enoyl-[acyl-carrier protein] in the cytosol. 3-hydroxyacyl-[acyl-carrier-protein] dehydratase (n-C6:0) (EC 4.2.1.59), no gene assigned.
- H+ + NADH + trans-Hex-2-enoyl-[acyl-carrier protein] => Hexanoyl-ACP (n-C6:0ACP) + NAD+ in the cytosol. enoyl-[acyl-carrier-protein] reductase (NADH) (n-C6:0) (EC 1.3.1.9), encoded by BD10_RS14700.
- H+ + Hexanoyl-ACP (n-C6:0ACP) + Malonyl-[acyl-carrier protein] => 3-Oxooctanoyl-[acyl-carrier protein] + acyl carrier protein + CO2 in the cytosol. 3-oxoacyl-[acyl-carrier-protein] synthase (n-C8:0) (EC 2.3.1.41), encoded by ((BD10_RS16105 or BD10_RS16795) and BD10_RS16125) or BD10_RS09225.
- 3-Oxooctanoyl-[acyl-carrier protein] + H+ + NADPH <=> (R)-3-Hydroxyoctanoyl-[acyl-carrier protein] + NADP+ in the cytosol. 3-oxoacyl-[acyl-carrier-protein] reductase (n-C8:0) (EC 1.1.1.100), encoded by BD10_RS16115 or BD10_RS16815.
- (R)-3-Hydroxyoctanoyl-[acyl-carrier protein] => H2O + trans-Oct-2-enoyl-[acyl-carrier protein] in the cytosol. 3-hydroxyacyl-[acyl-carrier-protein] dehydratase (n-C8:0) (EC 4.2.1.59), no gene assigned.
- H+ + NADH + trans-Oct-2-enoyl-[acyl-carrier protein] => NAD+ + Octanoyl-ACP (n-C8:0ACP) in the cytosol. enoyl-[acyl-carrier-protein] reductase (NADH) (n-C8:0) (EC 1.3.1.9), encoded by BD10_RS14700.
- 6-methyl-heptanoyl-ACP + H+ + Malonyl-[acyl-carrier protein] => 8-methyl-3-oxo-nonanoyl-ACP + acyl carrier protein + CO2 in the cytosol. 6-methyl-heptanoyl-ACPmalonyl-[acyl-carrier-protein] C-acyltransferase (decarboxylating) (EC 2.3.1.41), encoded by BD10_RS16125 and (BD10_RS16795 or BD10_RS16105).
- 8-methyl-3-oxo-nonanoyl-ACP + H+ + NADPH <=> 8-methyl-3-hydroxy-nonanoyl-ACP + NADP+ in the cytosol. 8-methyl-3-oxo-nonanoyl-ACPNADP+ oxidoreductase (EC 1.1.1.100), encoded by BD10_RS16815 or BD10_RS16115.
- 8-methyl-nonanoyl-ACP + H+ + Malonyl-[acyl-carrier protein] => 10-methyl-3-oxo-undecanoyl-ACP + acyl carrier protein + CO2 in the cytosol. 8-methyl-nonanoyl-ACPmalonyl-[acyl-carrier-protein] C-acyltransferase (decarboxylating) (EC 2.3.1.41), encoded by (BD10_RS16105 or BD10_RS16795) and BD10_RS16125.
- 10-methyl-3-oxo-undecanoyl-ACP + H+ + NADPH <=> 10-methyl-3-hydroxy-undecanoyl-ACP + NADP+ in the cytosol. 10-methyl-3-oxo-undecanoyl-ACPNADP+ oxidoreductase (EC 1.1.1.100), encoded by BD10_RS16115 or BD10_RS16815.
- Acetyl-ACP + H+ + Malonyl-[acyl-carrier protein] => acyl carrier protein + Acetoacetyl-ACP + CO2 in the cytosol. beta-ketoacyl-ACP synthase (EC 2.3.1.41), encoded by (BD10_RS16125 and (BD10_RS16795 or BD10_RS16105)) or BD10_RS09225.
- Acetoacetyl-ACP + H+ + NADPH <=> (3R)-3-Hydroxyacyl-[acyl-carrier protein] + NADP+ in the cytosol. 3-oxoacyl-[acyl-carrier-protein] reductase (n-C4:0) (EC 1.1.1.100), encoded by BD10_RS16815 or BD10_RS16115.
- (3R)-3-Hydroxyacyl-[acyl-carrier protein] => But-2-enoyl-[acyl-carrier protein] + H2O in the cytosol. 3-hydroxyacyl-[acyl-carrier-protein] dehydratase (n-C4:0) (EC 4.2.1.59), no gene assigned.
- But-2-enoyl-[acyl-carrier protein] + H+ + NADH => Butyryl-ACP (n-C4:0ACP) + NAD+ in the cytosol. enoyl-[acyl-carrier-protein] reductase (NADH) (n-C4:0) (EC 1.3.1.9), encoded by BD10_RS14700.
- 12-methyl-trans-tridec-2-enoyl-ACP + H+ + NADH => 12-methyl-tridecanoyl-ACP + NAD+ in the cytosol. 12-methyl-trans-tridec-2-enoyl-ACPNAD+ oxidoreductase (A-specific) (EC 1.3.1.9), encoded by BD10_RS14700.
- 14-methyl-trans-pentadec-2-enoyl-ACP + H+ + NADH => 14-methyl-pentadecanoyl-ACP + NAD+ in the cytosol. 14-methyl-trans-pentadec-2-enoyl-ACPNAD+ oxidoreductase (A-specific) (EC 1.3.1.9), encoded by BD10_RS14700.
- 4-methyl-trans-pent-2-enoyl-ACP + H+ + NADH => 4-methyl-pentanoyl-ACP + NAD+ in the cytosol. 4-methyl-trans-pent-2-enoyl-ACPNAD+ oxidoreductase (A-specific) (EC 1.3.1.9), encoded by BD10_RS14700.
- 6-methyl-trans-hept-2-enoyl-ACP + H+ + NADH => 6-methyl-heptanoyl-ACP + NAD+ in the cytosol. 6-methyl-trans-hept-2-enoyl-ACPNAD+ oxidoreductase (A-specific) (EC 1.3.1.9), encoded by BD10_RS14700.
- 8-methyl-trans-non-2-enoyl-ACP + H+ + NADH => 8-methyl-nonanoyl-ACP + NAD+ in the cytosol. 8-methyl-trans-non-2-enoyl-ACPNAD+ oxidoreductase (A-specific) (EC 1.3.1.9), encoded by BD10_RS14700.
- 2-Methylprop-2-enoyl-CoA + H2O => (S)-3-Hydroxyisobutyryl-CoA in the cytosol. 3-hydroxyacyl-CoA dehydratase (3-hydroxyisobutyryl-CoA) (EC 4.2.1.17), encoded by BD10_RS02110 or BD10_RS09155.
- 2-methylcrotonoyl-CoA(4-) + H2O <=> (2S,3S)-3-hydroxy-2-methylbutanoyl-CoA(4-) in the cytosol. 2-Methylprop-2-enoyl-CoA (2-Methylbut-2-enoyl-CoA) (EC 4.2.1.17), encoded by BD10_RS02110 or BD10_RS09155.
- (2S,3S)-3-hydroxy-2-methylbutanoyl-CoA(4-) + NAD+ <=> 2-methylacetoacetyl-CoA(4-) + H+ + NADH in the cytosol. 3-hydroxyacyl-CoA dehydrogenase (2-Methylacetoacetyl-CoA) (EC 1.1.1.35), encoded by ((BD10_RS02110 or BD10_RS09155) and unknown gene) or (BD10_RS02110 or BD10_RS09155).
- ATP + CoA + tetradecanoate (n-C14:0) => AMP + Diphosphate + Tetradecanoyl-CoA (n-C14:0CoA) in the cytosol. Fatty-Acid- Coenzyme A Ligase (Tetradecanoate) (EC 6.2.1.3), encoded by BD10_RS12445 or WP_032102015.1.
- ATP + CoA + Hexadecanoate (n-C16:0) => AMP + Palmitoyl-CoA (n-C16:0CoA) + Diphosphate in the cytosol. C160 Fatty Acid Activation (EC 6.2.1.3), encoded by BD10_RS12445 or WP_032102015.1.
- ATP + CoA + Hexadecenoate (n-C16:1) <=> AMP + Hexadecenoyl-CoA (n-C16:1CoA) + Diphosphate in the cytosol. Fatty-Acid- Coenzyme A Ligase (Hexadecenoate), encoded by BD10_RS12445 or WP_032102015.1.
- ATP + CoA + octadecanoate (n-C18:0) => AMP + Diphosphate + Stearoyl-CoA (n-C18:0CoA) in the cytosol. C180 Fatty Acid Activation (EC 6.2.1.3), encoded by WP_032102015.1 or BD10_RS12445.
- ATP + CoA + octadecenoate (n-C18:1) => AMP + Octadecenoyl-CoA (n-C18:1CoA) + Diphosphate in the cytosol. C181 Fatty Acid Activation (EC 6.2.1.3), encoded by BD10_RS12445 or WP_032102015.1.
- ATP + CoA + Fatty acid (Anteiso-C15:0) <=> fa4coa,Anteiso-C15:0 CoA Anteisopentadecanoyl-CoA + AMP + Diphosphate in the cytosol. fatty-acid--CoA ligase (ANTEISO15) (EC 6.2.1.3), encoded by WP_032102015.1 or BD10_RS12445.
- ATP + CoA + Fatty acid (Anteiso-C17:0) <=> fa12coa,Anteiso-C17:0 CoA Anteisoheptadecanoyl-CoA + AMP + Diphosphate in the cytosol. fatty-acid--CoA ligase (ANTEISO17) (EC 6.2.1.3), encoded by BD10_RS12445 or WP_032102015.1.
- ATP + CoA + Fatty acid (Iso-C14:0) <=> AMP + fa1coa,Iso-C14:0 CoA Isotetradecanoyl-CoA + Diphosphate in the cytosol. fatty-acid--CoA ligase (ISO14) (EC 6.2.1.3), encoded by WP_032102015.1 or BD10_RS12445.
- ATP + CoA + Fatty acid (Iso-C15:0) <=> AMP + fa3coa,Iso-C15:0 CoA Isopentadecanoyl-CoA + Diphosphate in the cytosol. fatty-acid--CoA ligase (ISO15) (EC 6.2.1.3), encoded by BD10_RS12445 or WP_032102015.1.
- ATP + CoA + Fatty acid (iso-C16:0) <=> AMP + fa6coa,Iso-C16:0 CoA Isohexadecanoyl-CoA + Diphosphate in the cytosol. fatty-acid--CoA ligase (ISO16) (EC 6.2.1.3), encoded by BD10_RS12445 or WP_032102015.1.
- ATP + CoA + Fatty acid (Iso-C17:0) <=> AMP + fa11coa, Iso-C17:0 CoA Isoheptadecanoyl-CoA + Diphosphate in the cytosol. fatty-acid--CoA ligase (ISO17) (EC 6.2.1.3), encoded by BD10_RS12445 or WP_032102015.1.
- Acetoacetyl-CoA + H+ + NADH <=> (S)-3-hydroxybutanoyl-CoA(4-) + NAD+ in the cytosol. 3-hydroxyacyl-CoA dehydrogenase (acetoacetyl-CoA) (EC 1.1.1.35), encoded by (unknown gene and (BD10_RS02110 or BD10_RS09155)) or (BD10_RS02110 or BD10_RS09155).
- (S)-3-hydroxybutanoyl-CoA(4-) <=> crotonoyl-CoA(4-) + H2O in the cytosol. 3-hydroxyacyl-CoA dehydratase (3-hydroxybutanoyl-CoA) (EC 4.2.1.17), encoded by BD10_RS02110 or BD10_RS09155.
- 3-Oxohexanoyl-CoA + H+ + NADH <=> (S)-3-Hydroxyhexanoyl-CoA + NAD+ in the cytosol. 3-hydroxyacyl-CoA dehydrogenase (3-oxohexanoyl-CoA) (EC 1.1.1.35), encoded by (unknown gene and (BD10_RS02110 or BD10_RS09155)) or (BD10_RS09155 or BD10_RS02110).
- 3-Oxooctanoyl-CoA + H+ + NADH <=> (S)-3-Hydroxyoctanoyl-CoA + NAD+ in the cytosol. 3-hydroxyacyl-CoA dehydrogenase (3-oxooctanoyl-CoA) (EC 1.1.1.35), encoded by ((BD10_RS02110 or BD10_RS09155) and unknown gene) or (BD10_RS02110 or BD10_RS09155).
- (S)-3-Hydroxyoctanoyl-CoA <=> H2O + trans-Oct-2-enoyl-CoA in the cytosol. 3-hydroxyacyl-CoA dehydratase (3-hydroxyoctanoyl-CoA) (EC 4.2.1.17), encoded by BD10_RS02110 or BD10_RS09155.
- 3-Oxodecanoyl-CoA + H+ + NADH <=> (S)-3-Hydroxydecanoyl-CoA + NAD+ in the cytosol. 3-hydroxyacyl-CoA dehydrogenase (3-oxodecanoyl-CoA) (EC 1.1.1.35), encoded by (unknown gene and (BD10_RS02110 or BD10_RS09155)) or (BD10_RS02110 or BD10_RS09155).
- (S)-3-Hydroxydecanoyl-CoA <=> trans-Dec-2-enoyl-CoA + H2O in the cytosol. 3-hydroxyacyl-CoA dehydratase (3-hydroxydecanoyl-CoA) (EC 4.2.1.17), encoded by BD10_RS09155 or BD10_RS02110.
- 3-Oxododecanoyl-CoA + H+ + NADH <=> (S)-3-Hydroxydodecanoyl-CoA + NAD+ in the cytosol. 3-hydroxyacyl-CoA dehydrogenase (3-oxododecanoyl-CoA) (EC 1.1.1.35), encoded by ((BD10_RS02110 or BD10_RS09155) and unknown gene) or (BD10_RS09155 or BD10_RS02110).
- (S)-3-Hydroxydodecanoyl-CoA <=> trans-Dodec-2-enoyl-CoA + H2O in the cytosol. 3-hydroxyacyl-CoA dehydratase (3-hydroxydodecanoyl-CoA) (EC 4.2.1.17), encoded by BD10_RS09155 or BD10_RS02110.
- 3-Oxotetradecanoyl-CoA + H+ + NADH <=> (S)-3-Hydroxytetradecanoyl-CoA + NAD+ in the cytosol. 3-hydroxyacyl-CoA dehydrogenase (3-oxotetradecanoyl-CoA) (EC 1.1.1.35), encoded by (unknown gene and (BD10_RS09155 or BD10_RS02110)) or (BD10_RS09155 or BD10_RS02110).
- (S)-3-Hydroxytetradecanoyl-CoA <=> H2O + trans-Tetradec-2-enoyl-CoA in the cytosol. 3-hydroxyacyl-CoA dehydratase (3-hydroxytetradecanoyl-CoA) (EC 4.2.1.17), encoded by BD10_RS09155 or BD10_RS02110.
- 3-oxopalmitoyl-CoA(4-) + H+ + NADH <=> (S)-3-Hydroxyhexadecanoyl-CoA + NAD+ in the cytosol. 3-hydroxyacyl-CoA dehydrogenase (3-oxohexadecanoyl-CoA) (EC 1.1.1.35), encoded by ((BD10_RS02110 or BD10_RS09155) and unknown gene) or (BD10_RS09155 or BD10_RS02110).
- (S)-3-Hydroxyhexadecanoyl-CoA <=> H2O + trans-Hexadec-2-enoyl-CoA in the cytosol. 3-hydroxyacyl-CoA dehydratase (3-hydroxyhexadecanoyl-CoA) (EC 4.2.1.17), encoded by BD10_RS02110 or BD10_RS09155.
- (3S)-3-Hydroxyadipyl-CoA + NAD+ => H+ + NADH + 3-Oxoadipyl-CoA in the cytosol. 3-hydroxyadipyl-CoA dehydrogenase (NADH) (EC 1.1.1.35), encoded by (unknown gene and (BD10_RS02110 or BD10_RS09155)) or (BD10_RS02110 or BD10_RS09155).
- docosanoylcoa + H2O <=> CoA + Behenic acid + H+ in the cytosol. Palmitoyl Coenzyme A Hydrolase, encoded by BD10_RS10040 or BD10_RS20405.
- H2O + tetracosanoyl-CoA (n-C24:0CoA) <=> CoA + H+ + lignocerate in the cytosol. Palmitoyl Coenzyme A Hydrolase (EC 3.1.2.2), encoded by BD10_RS10040 or BD10_RS20405.
- H2O + nervonyl coenzyme A <=> CoA + H+ + nervonate in the cytosol. RE3237, encoded by BD10_RS20405 or BD10_RS10040.
- 11-cis-eicosenoyl-CoA + H2O <=> Eicosenoic acid + CoA + H+ in the cytosol. RE3238, encoded by BD10_RS20405 or BD10_RS10040.
- cis-13-docosenoyl-CoA + H2O <=> CoA + docosenoic acid (C22:1) + H+ in the cytosol. RE3239, encoded by BD10_RS20405 or BD10_RS10040.

Genes: BD10_RS16815, BD10_RS16115, BD10_RS16105, BD10_RS16795, BD10_RS16125, BD10_RS09225, BD10_RS14700, BD10_RS02110, BD10_RS09155, BD10_RS12445, WP_032102015.1, BD10_RS10040, BD10_RS20405